# Atrazine degradation - Rhizobium sp. SRDI969
KEGG pathway rhis00791
Organism: Rhizobium sp. SRDI969 (Prokaryotes > Bacteria > Alphaproteobacteria > Rhizobium)
Projected from a reference pathway through KEGG orthologs, so not all of it need apply to this organism.
Only part of this genome's gene assignments is listed here.
Class: Metabolism > Xenobiotics biodegradation and metabolism

[Reactions]
* Urea => CO2. Urea + H2O <=> CO2 + 2 Ammonia (R00131, EC 3.5.1.5). Catalysed by urease subunit alpha: ureC (N2A41_16755).
* Urea-1-carboxylate => CO2. Urea-1-carboxylate + H2O <=> 2 CO2 + 2 Ammonia (R00005, EC 3.5.1.54). Catalysed by allophanate hydrolase: atzF (N2A41_28110).
* Urea => HCO3-. Urea + 2 H2O <=> HCO3- + 2 Ammonia (R13420, EC 3.5.1.5). Catalysed by urease subunit alpha: ureC.
